# De Novo Triacylglycerol Biosynthesis TG(10:0/a-15:0/i-13:0) (SMP0108792, PW109835)

Organism: Bos taurus
Category: Metabolic
Propagated by homology from PW032868

## Description
A triglyceride (TG, triacylglycerol, TAG, or triacylglyceride) is an ester derived from glycerol and three fatty acids. Triglycerides are the main constituents of body fat in humans and other animals, as well as vegetable fat. They are also present in the blood to enable the bidirectional transference of adipose fat and blood glucose from the liver, and are a major component of human skin oils (Wikipedia). De novo biosynthesis of triglycerides is also known as the phosphatidic acid pathway, and it is mainly associated with the liver and adipose tissue. All membrane-localized enzymes are coloured dark green in the image. First, dihydroxyacetone phosphate (or glycerone phosphate) from glycolysis is used by the cytosolic enzyme glycerol-3-phosphate dehydrogenase [NAD(+)] to synthesize sn-glycerol 3-phosphate. Second, the mitochondrial outer membrane enzyme glycerol-3-phosphate acyltransferase esterifies an acyl-group to the sn-1 position of sn-glycerol 3-phosphate to form 1-acyl-sn-glycerol 3-phosphate (lysophosphatidic acid or LPA). The next three steps are localized to the endoplasmic reticulum membrane. The enzyme 1-acyl-sn-glycerol-3-phosphate acyltransferase converts LPA into phosphatidic acid (1,2-diacyl-sn-glycerol 3-phosphate) by esterifying an acyl-group to the sn-2 position of the glycerol backbone. Next, magnesium-dependent phosphatidate phosphatase catalyzes the conversion of phosphatidic acid into diacylglycerol. Last, the enzyme diacylglycerol O-acyltransferase synthesizes triacylglycerol from diacylglycerol and a fatty acyl-CoA.

## Reactions
1. NADH + Dihydroxyacetone phosphate + Hydrogen Ion => NAD + Glycerol 3-phosphate; catalyst: Glycerol-3-phosphate dehydrogenase [NAD(+)], cytoplasmic (GPD1)
2. Decanoyl-CoA + Glycerol 3-phosphate => Coenzyme A + LPA(10:0/0:0); catalyst: Dihydroxyacetone phosphate acyltransferase (GNPAT)
3. Transport: LPA(10:0/0:0) [Mitochondrial Outer Membrane] => LPA(10:0/0:0) [Endoplasmic Reticulum Membrane]
4. Anteisopentadecanoyl-CoA + LPA(10:0/0:0) => Coenzyme A + PA(10:0/a-15:0); catalyst: 1-acyl-sn-glycerol-3-phosphate acyltransferase alpha (AGPAT1)
5. Water + PA(10:0/a-15:0) => DG(10:0/a-15:0/0:0) + Phosphate; catalyst: Lipin 1 (LPIN1)
6. DG(10:0/a-15:0/0:0) + Isotridecanoyl-CoA => Coenzyme A + TG(10:0/a-15:0/i-13:0); catalyst: Diacylglycerol O-acyltransferase 1 (DGAT1)

## Linked pathways
Glycolysis via Dihydroxyacetone phosphate

## Proteins
Glycerol-3-phosphate dehydrogenase [NAD(+)], cytoplasmic (GPD1, Q5EA88); Dihydroxyacetone phosphate acyltransferase (GNPAT, A4IF87); Lipin 1 (LPIN1, E1BPE8); Diacylglycerol O-acyltransferase 1 (DGAT1, Q8MK44); 1-acyl-sn-glycerol-3-phosphate acyltransferase alpha (AGPAT1, Q95JH2)

## Metabolites
Anteisopentadecanoyl-CoA; Coenzyme A; DG(10:0/a-15:0/0:0); Decanoyl-CoA; Dihydroxyacetone phosphate; Glycerol 3-phosphate; Hydrogen Ion; Isotridecanoyl-CoA; LPA(10:0/0:0); NAD; NADH; PA(10:0/a-15:0); Phosphate; TG(10:0/a-15:0/i-13:0); Water

## References
PMID 8944226